fwgem Ectocarpus sp6 SP: nitric oxide biosynthesis II (mammals)
Organism: Ectocarpus
3 reactions and 3 genes.

1. N-(L-Argininosuccinate) arginie-lyase
   L-arginino-succinate <-> fumarate + L-arginine  (cytosol)
   Genes: Ecto_sp6_S_contig20_6168_1

2. nitric-oxide synthase
   2 L-arginine + 3 NADPH + H+ + 4 dioxygen -> 2 L-citrulline + 2 nitric oxide + 3 NADP+ + 4 H2O  (cytosol)
   Genes: Ecto_sp6_S_contig154_4261_1

3. L-Citrulline:L-aspartate ligase (AMP-forming)
   L-aspartate + L-citrulline + ATP -> H+ + L-arginino-succinate + diphosphate + AMP  (cytosol)
   Genes: Ecto_sp6_S_contig46_12662_1